GDP-glucose biosynthesis in an organism or community that the file does not name
Subsystem of MGYG000318321.gff (ParkinsonLab/ChickenGIT_modeling), a genome-scale metabolic model of an organism or community that the file does not name. It holds 5 reactions and 1 gene.

1. alpha-D-Glucose 1-phosphate 1,6-phosphomutase (rxn00704_c0), EC 5.4.2.2, 2.7.5.1
   Glucose-1-phosphate <=> D-glucose-6-phosphate  (cytosol)
   Genes: MGYG000318321_4_19419_20987
   KEGG R08639; MetaNetX MNXR102548

2. D-Ribose 1,5-phosphomutase (rxn00778_c0), EC 5.4.2.2, 2.7.5.1
   Ribose 1-phosphate <=> ribose-5-phosphate  (cytosol)
   Genes: MGYG000318321_4_19419_20987
   MetaNetX MNXR106810

3. alpha-D-Hexose 1-phosphate 1,6-phosphomutase (rxn02379_c0), EC 5.4.2.2, 2.7.5.1
   alpha-D-Hexose 1-phosphate <=> alpha-D-Hexose 6-phosphate  (cytosol)
   Genes: MGYG000318321_4_19419_20987
   KEGG R03319; MetaNetX MNXR108091

4. alpha-D-glucose 1,6-phosphomutase (rxn12204_c0), EC 5.4.2.2, 2.7.5.1
   Glucose-1-phosphate <=> beta-D-Glucose 6-phosphate  (cytosol)
   Genes: MGYG000318321_4_19419_20987

5. D-Ribose 1,5-phosphomutase (rxn15115_c0), EC 5.4.2.2, 2.7.5.1
   Ribose 1-phosphate <=> alpha-D-Ribose 5-phosphate  (cytosol)
   Genes: MGYG000318321_4_19419_20987